Lactobacillus rhamnosus strain 893_LRHA (Tjmoutinho/Lactobacillus): Glycerolipid metabolism
Organism: Lacticaseibacillus rhamnosus
3 reactions and 5 genes.
The model file names no subsystems; reactions are grouped by the subsystem or pathway that their identifiers have in BiGG, VMH, KEGG or MetaCyc, so a group may be only a fragment of its pathway.

- NAD + Glycerol <-> NADH + H+ + Glycerone in the cytosol. glycerol:NAD+ 2-oxidoreductase (EC 1.1.1.6), encoded by 47715__SBML_DOTqSBML_DOT__peg_._1005 or 47715__SBML_DOTqSBML_DOT__peg_._1005.
- ATP + Glycerol <-> ADP + H+ + Glycerol-3-phosphate in the cytosol. ATP:glycerol 3-phosphotransferase (EC 2.7.1.30), encoded by 47715__SBML_DOTqSBML_DOT__peg_._1412 or 47715__SBML_DOTqSBML_DOT__peg_._1580.
- NAD + Glycerol <-> NADH + H+ + D-Glyceraldehyde in the cytosol. Glycerol:NAD+ oxidoreductase (EC 1.1.1.-, 1.1.1.1, 1.1.1.21), encoded by 47715__SBML_DOTqSBML_DOT__peg_._1356 or 47715__SBML_DOTqSBML_DOT__peg_._827.

Genes: 47715__SBML_DOTqSBML_DOT__peg_._1005, 47715__SBML_DOTqSBML_DOT__peg_._1412, 47715__SBML_DOTqSBML_DOT__peg_._1580, 47715__SBML_DOTqSBML_DOT__peg_._1356, 47715__SBML_DOTqSBML_DOT__peg_._827